Histidine metabolism in Mycobacterium kyorinense
Subsystem of 487514.18 (emmamglass/ProbioticsAndWomensHealth), a genome-scale metabolic model of Mycobacterium kyorinense. It holds 14 reactions and 34 genes.
The model file names no subsystems; reactions are grouped by the subsystem or pathway that their identifiers have in BiGG, VMH, KEGG or MetaCyc, so a group may be only a fragment of its pathway.
Identifiers like mix:AB663_003317 are KEGG genes, often of other species, which seem to stand in for this genome's matching genes.

- 4-Imidazolone-5-propanoate + H2O -> N-Formimino-L-glutamate in the cytosol. 4-imidazolone-5-propanoate amidohydrolase (EC 3.5.2.7), encoded by mix:AB663_003317 or vdi:Vdis_2495.
- Imidazole acetaldehyde + H2O + NAD <-> 4-Imidazoleacetate + NADH + 2 H+ in the cytosol. Imidazole acetaldehyde:NAD+ oxidoreductase (EC 1.2.1.3), encoded by myv:G155_01255 or mxe:MYXE_37550 or mdu:MDUV_09510 or myo:OEM_15090 or mxe:MYXE_47590 or mchi:AN480_09790 or mkn:MKAN_09825 or mxe:MYXE_06920 or bxe:Bxe_A0172 or mjl:Mjls_4776 or mnv:MNVI_19690 or mmi:MMAR_4322.
- 3-Methylhistamine + H2O + O2 -> Methylimidazoleacetaldehyde + NH3 + H2O2 in the cytosol. N-Methylhistamine:Oxygen Oxidoreductase (Deaminating) (Copper-Containing) (EC 1.4.3.4), encoded by nod:FOH10_20470 or mnv:MNVI_29050.
- ATP + PRPP -> Phosphoribosyl-ATP + PPi + H+ in the cytosol. Phosphoribosyladenosine Triphosphate:Pyrophosphate Phosphoribosyltransferase (EC 2.4.2.17), encoded by mnv:MNVI_43520.
- H2O + Phosphoribosyl-ATP -> PPi + 2 H+ + Phosphoribosyl-AMP in the cytosol. Phosphoribosyl-Atp Pyrophosphatase (EC 3.6.1.31), encoded by mid:MIP_03305.
- Phosphoribosyl-AMP + H2O <-> phosphoribosylformiminoaicar-phosphate in the cytosol. 1-(5-phospho-D-ribosyl)-AMP 1,6-hydrolase (EC 3.5.4.19), encoded by mgi:Mflv_3606.
- phosphoribosylformiminoaicar-phosphate <-> phosphoribulosylformimino-AICAR-phosphate in the cytosol. 1-(5-Phosphoribosyl)-5-[(5-Phosphoribosylamino)Methylideneamino]Imidazole-4-Carboxamide Ketol-Isomerase (EC 5.3.1.16), encoded by mta:Moth_2032.
- L-Glutamine + phosphoribulosylformimino-AICAR-phosphate -> L-Glutamate + H+ + D-erythro-imidazol-glycerol-phosphate + AICAR in the cytosol. GLUTAMIDOTRANS-RXN (EC 2.4.2.-, 4.1.3.-, 4.3.2.10), encoded by mfj:MFLOJ_09950 or mcz:BN45_40073.
- L-Glutamate + imidazole acetol-phosphate <-> 2-Oxoglutarate + L-histidinol-phosphate in the cytosol. 5-Amino-2-oxopentanoate:2-oxoglutarate aminotransferase (EC 2.6.1.9), encoded by mit:OCO_21940 or mnv:MNVI_38560 or mnv:MNVI_14980 or mnv:MNVI_25940.
- L-histidinol-phosphate + H2O -> L-Histidinol + Phosphate in the cytosol. HISTIDPHOS-RXN (EC 3.1.3.15), encoded by mnv:MNVI_29900 or pary:A4V02_02875.
- NAD + L-Histidinol <-> NADH + H+ + L-Histidinal in the cytosol. Histidinol dehydrogenase (EC 1.1.1.23), encoded by mnv:MNVI_38550.
- L-Histidinal + H2O + NAD <-> NADH + 2 H+ + L-Histidine in the cytosol. Histidinal dehydrogenase (EC 1.1.1.23), encoded by mnv:MNVI_38550.
- 3 S-Adenosyl-L-methionine + L-Histidine <-> 3 S-Adenosyl-homocysteine + Hercynine + 3 H+ in the cytosol. S-adenosyl-L-methionine:L-histidine Nalpha-methyltransferase (EC 2.1.1.44), encoded by alo:CRK56189 or scl:sce7073 or mnv:MNVI_14030 or mxe:MYXE_03650.
- D-erythro-imidazol-glycerol-phosphate -> imidazole acetol-phosphate + H2O in the cytosol. D-erythro-1-(Imidazol-4-yl)glycerol 3-phosphate hydro-lyase (EC 4.2.1.19), encoded by mxe:MYXE_27670.